RNA polymerase - Bacillus sp. 1NLA3E
KEGG pathway baci03020
Organism: Bacillus sp. 1NLA3E (Prokaryotes > Bacteria > Bacilli > Bacillus)
The steps and any description are KEGG's general ones. This genome's genes are matched to them by orthology.
Class: Genetic Information Processing > Transcription

Genes
- rpoB (B1NLA3E_00495): DNA-directed RNA polymerase subunit beta [K03043; EC 2.7.7.6]
- B1NLA3E_00500: DNA-directed RNA polymerase subunit beta' [K03046; EC 2.7.7.6]
- B1NLA3E_00675: DNA-directed RNA polymerase subunit alpha [K03040; EC 2.7.7.6]
- B1NLA3E_06305: DNA-directed RNA polymerase subunit omega [K03060; EC 2.7.7.6]
- B1NLA3E_21630: DNA-directed RNA polymerase subunit delta [K03048]
